# Vitamin B6 metabolism - Mycobacterium tuberculosis CDC1551
KEGG pathway mtc00750
Organism: Mycobacterium tuberculosis CDC1551 (Prokaryotes > Bacteria > Actinomycetota > Mycobacterium)
Projected from a reference pathway through KEGG orthologs, so not all of it need apply to this organism.
Class: Metabolism > Metabolism of cofactors and vitamins

## Reactions
  2-Oxo-3-hydroxy-4-phosphobutanoate <=> O-Phospho-4-hydroxy-L-threonine. O-Phospho-4-hydroxy-L-threonine + 2-Oxoglutarate <=> 2-Oxo-3-hydroxy-4-phosphobutanoate + L-Glutamate (R05085, EC 2.6.1.52). Catalysed by phosphoserine aminotransferase: MT0907.
  Pyridoxine phosphate => Pyridoxal phosphate. Pyridoxine phosphate + Oxygen <=> Hydrogen peroxide + Pyridoxal phosphate (R00278, EC 1.4.3.5). Catalysed by pyridoxamine 5'-phosphate oxidase: pdxH (MT2682).
  D-Ribose 5-phosphate + D-Glyceraldehyde 3-phosphate + L-Glutamine => Pyridoxal phosphate. D-Ribose 5-phosphate + D-Glyceraldehyde 3-phosphate + L-Glutamine <=> Pyridoxal phosphate + L-Glutamate + 3 H2O + Orthophosphate (R10089, EC 4.3.3.6). Catalysed by pyridoxal 5'-phosphate synthase pdxS subunit: MT2681; pyridoxal 5'-phosphate synthase pdxT subunit: MT2679.
  O-Phospho-4-hydroxy-L-threonine => 4-Hydroxy-L-threonine. O-Phospho-4-hydroxy-L-threonine + H2O <=> 4-Hydroxy-L-threonine + Orthophosphate (R05086, EC 4.2.3.1). Catalysed by threonine synthase: thrC (MT1334).
  Pyridoxine <=> Pyridoxal. Pyridoxine + Oxygen <=> Pyridoxal + Hydrogen peroxide (R01711, EC 1.4.3.5). Catalysed by pyridoxamine 5'-phosphate oxidase: pdxH.
  Pyridoxamine phosphate => Pyridoxal phosphate. Pyridoxamine phosphate + H2O + Oxygen <=> Pyridoxal phosphate + Ammonia + Hydrogen peroxide (R00277, EC 1.4.3.5). Catalysed by pyridoxamine 5'-phosphate oxidase: pdxH.
  Pyridoxamine <=> Pyridoxal. Pyridoxamine + H2O + Oxygen <=> Pyridoxal + Ammonia + Hydrogen peroxide (R01710, EC 1.4.3.5). Catalysed by pyridoxamine 5'-phosphate oxidase: pdxH.

## Modules complete in this genome
  Pyridoxal phosphate biosynthesis, R5P + glyceraldehyde-3P + glutamine => pyridoxal-P (M00916)
